GCF_009874155.1 (pascalaldo/bigg_models_data): genome-scale metabolic model of an organism or community that the file does not name
File GCF_009874155.1.xml in the GitHub repository pascalaldo/bigg_models_data.

The model has 1365 reactions, 855 metabolites and 912 genes. Metabolites by compartment: cytosol 591, extracellular space 181, periplasm 83.
The model file names no subsystems; reactions are grouped by the subsystem or pathway that their identifiers have in BiGG, VMH, KEGG or MetaCyc, so a group may be only a fragment of its pathway.

Subsystems (reactions, genes):
- Reactions with no subsystem: 191, 8
- Transport: 125, 176
- Nucleotide Salvage Pathway: 88, 83
- Cofactor and Prosthetic Group Biosynthesis: 86, 79
- Alternate Carbon Metabolism: 80, 114
- Transport, Inner Membrane: 56, 62
- Nucleotide Metabolism: 43, 14
- Transport, extracellular: 29, 51
- Amino Acid Metabolism: 27, 6
- Glycolysis / Gluconeogenesis: 25, 39
- Inorganic Ion Transport and Metabolism: 24, 18
- Transport, Outer Membrane Porin: 22, 2
- Purine and Pyrimidine Biosynthesis: 22, 31
- Arginine and proline metabolism: 19, 19
- Methionine Metabolism: 19, 27
- Pyrimidine metabolism: 19, 7
- Cell Envelope Biosynthesis: 18, 21
- Tyrosine, Tryptophan, and Phenylalanine Metabolism: 18, 23
- Valine, leucine, and isoleucine metabolism: 17, 15
- Murein Recycling: 15, 11
- Pentose phosphate pathway: 15, 40
- Pyruvate metabolism: 13, 26
- Threonine and Lysine Metabolism: 13, 19
- Butanoate metabolism: 12, 9
- Murein Biosynthesis: 12, 6
- Transport, Outer Membrane: 12, 0
- ATP-driven transport: 12, 22
- Glycerophospholipid metabolism: 11, 8
- Glycine and Serine Metabolism: 10, 17
- Histidine metabolism: 10, 13
- Secondary transporters: 10, 7
- Carbohydrate Metabolism: 9, 9
- Starch and sucrose metabolism: 9, 11
- Purine metabolism: 9, 4
- Alanine and Aspartate Metabolism: 9, 16
- Fructose and mannose metabolism: 8, 12
- Transport, ABC system: 8, 3
- Carbohydrates and related molecules: 8, 6
- Cofactor and Prosthetic Group Metabolism: 8, 14
- Citric Acid Cycle: 7, 6
- Nucleotides and nucleic acids: 7, 3
- Oxidative Phosphorylation: 7, 17
- Amino acids and related molecules: 7, 7
- PEP-dependent transporter: 6, 26
- Folate Metabolism: 6, 5
- Glutamate metabolism: 6, 12
- Metabolite Repair: 6, 1
- Membrane Lipid Metabolism: 5, 11
- Fatty Acid Degradation: 5, 1
- Cysteine Metabolism: 5, 13
- Phenylalanine, tyrosine and tryptophan biosynthesis: 5, 4
- Alternate Carbon and Nitrogen source, Dipeptide Metabolism: 5, 1
- Galactose metabolism: 5, 5
- Central Metabolism: 4, 4
- Lipids: 4, 4
- Exchange and demand reactions: 4, 0
- PHAs Metabolism: 4, 0
- Lysine biosynthesis: 4, 3
- Transport of unknown mechanism: 4, 0
- Alternate Carbon and Nitrogen source, Amines and Polyamines Metabolism: 4, 2
- Riboflavin metabolism: 3, 5
- Nucleotides: 3, 2
- Glycerolipid metabolism: 3, 3
- Glycine, serine and threonine metabolism: 3, 2
- Nicotinate and nicotinamide metabolism: 3, 2
- Cell Envelope Biosynthesis, Cellulose Metabolism: 3, 0
- Redox Metabolism: 3, 1
- Oxidoreduction of electron transfer metabolites: 3, 4
- NAD Metabolism: 3, 5
- Valine, leucine and isoleucine degradation: 3, 3
- Lipid Metabolism: 3, 3
- Anaplerotic Reactions: 3, 3
- Cell Wall/Membrane/Envelope Metabolism: 3, 3
- Phosphonate and phosphate metabolism: 3, 4
- Fatty Acid Metabolism: 2, 1
- Energy Production and Conversion: 2, 2
- aminophosphonate metabolism: 2, 1
- Purine metabolism (De novo): 2, 2
- Stickland Reaction: 2, 2
- Vitamin B12 and protoheme metabolism: 2, 1
- Aromatic Compound degradation: 2, 0
- ROS Detoxification: 2, 2
- Iron uptake and metabolism: 2, 0
- Folate biosynthesis: 2, 0
- Alternate Carbon source: 2, 4
- Glyoxylate Metabolism: 2, 3
- Glyoxylate and dicarboxylate metabolism: 2, 2
- Amino acid metabolism: Valine, Leucine and Isoleucine biosynthesis: 2, 1
- Mannitol Metabolism: 2, 1
- Alanine, aspartate and glutamate metabolism: 2, 1
- Nitrogen metabolism: 2, 1
- Biomass and maintenance functions: 2, 1
- TCA cycle: 2, 2
- Thiamine metabolism: 2, 1
- Alternate Carbon: 1, 1
- Pantothenate and CoA biosynthesis: 1, 0
- Aromatic Acid Breakdown: 1, 1
- Alternate Carbon, Butanediol Metabolism: 1, 2
- Coenzymes and prosthetic groups: 1, 1
- IMP Biosynthesis: 1, 1
- Cofactor and Prosthetic Group Biosynthesis, Pantothenate and CoA Biosynthesis: 1, 1
- Energy Metabolism: 1, 1
- Transport, solvent extrusion: 1, 1
- Phosphate and sulfur: 1, 0
- Membrane bioenergetics: 1, 1
- Cholesterol metabolism: 1, 1
- Putative Transporters: 1, 1
- Glutathione metabolism: 1, 1
- Nitrite metabolism: 1, 1
- Citrate cycle (TCA cycle): 1, 1
- Polyprenyl Metabolism: 1, 0
- Terpenoid backbone biosynthesis: 1, 1
- Methylglyoxal Metabolism: 1, 0
- Inositol phosphate metabolism: 1, 0
- Sulfur metabolism: 1, 0
- Cofactor biosynthesis: Folate biosynthesis: 1, 1
- beta-Alanine metabolism: 1, 1
- Other: 1, 0
- Vitamins and Cofactor Biosynthesis: 1, 1
- CoA Biosynthesis: 1, 1
- Translation: 1, 1
- Raffinose Metabolism: 1, 1
- Tryptophan metabolism: 1, 1
- Aminosugar metabolism: 1, 0
- Amino sugar and nucleotide sugar metabolism: 1, 1
- Channel-type facilitator: 1, 3

Biomass reaction Biomass reaction: 0.000223 10-Formyltetrahydrofolate + 0.513689 L-Alanine + 0.000223 S-Adenosyl-L-methionine + 0.295792 L-Arginine + 0.241055 L-Asparagine + 0.241055 L-Aspartate + 54.1248 ATP + 0.005205 Calcium + 0.005205 Chloride + 0.000576 Coenzyme A + 0.0001 Co2+ + 0.133508 CTP + 0.000709 Copper + 0.09158 L-Cysteine + 0.026166 DATP + 0.027017 DCTP + 0.027017 DGTP + 0.026166 DTTP + 0.000223 Flavin adenine dinucleotide oxidized + 0.006715 Fe2+ + 0.007808 Iron (Fe3+) + 0.26316 L-Glutamine + 0.26316 L-Glutamate + 0.612638 Glycine + 0.215096 GTP + 48.6015 H2O + 0.094738 L-Histidine + 0.290529 L-Isoleucine + 0.195193 Potassium + 0.450531 L-Leucine + 0.343161 L-Lysine + 0.153686 L-Methionine + 0.008675 Magnesium + 0.000223 5,10-Methylenetetrahydrofolate + 0.000691 Manganese + 0.0001 Menaquinol 8 + 0.001831 Nicotinamide adenine dinucleotide + 0.000447 Nicotinamide adenine dinucleotide phosphate + 0.185265 L-Phenylalanine + 0.221055 L-Proline + 0.000223 Pyridoxal 5'-phosphate + 0.000223 Riboflavin C17H20N4O6 + 0.215792 L-Serine + 0.004338 Sulfate + 0.000223 5,6,7,8-Tetrahydrofolate + 0.000223 Thiamine diphosphate + 0.253687 L-Threonine + 0.056843 L-Tryptophan + 0.137896 L-Tyrosine + 0.1 Undecaprenyl-diphospho-N-acetylmuramoyl-(N-acetylglucosamine)-L-ala-D-glu-meso-2,6-diaminopimeloyl-D-ala-D-ala + 0.144104 UTP + 0.423162 L-Valine + 0.000341 Zinc => 53.95 ADP + 53.95 H+ + 53.9457 Phosphate + 0.773903 Diphosphate